Path2Models BMID000000141572: D-Glutamine and D-glutamate metabolism
Organism: Parvularcula bermudensis (strain ATCC BAA-594 / HTCC2503 / KCTC 12087)
7 reactions and 19 genes.
The model assigns no subsystems; reactions are grouped by the KEGG pathway of their KEGG reaction, so a group may be only a fragment of its pathway. Arrows are two-way because the pipeline did not curate directions.

reaction | equation | compartment | EC | gene rule | PMID
MNXR32746_i: L-Glutamine amidohydrolase | H2O + L-glutamine zwitterion ⇌ NH4(+) + L-glutamate | intracellular | 1.4.1.13, 1.4.7.1, 3.5.1.2, 3.5.1.38, 4.3.3.6, 6.3.5.4, 6.3.5.5 | PB2503_06992 or PB2503_02387 or MetaCyc_GI0G_1555_MONOMER or MetaCyc_GI0G_2199_MONOMER or MetaCyc_GI0G_2200_MONOMER or MetaCyc_GI0G_2523_MONOMER or MetaCyc_GI0G_2524_MONOMER | -
MNXR32818_i: L-glutamate:NAD+ oxidoreductase (deaminating) | H2O + NAD(+) + L-glutamate ⇌ H(+) + NADH(2-) + NH4(+) + 2-oxoglutarate | intracellular | 1.4.1.2, 1.4.1.3, 1.4.1.4 | PB2503_02922 or PB2503_10084 or PB2503_00807 or PB2503_11469 or PB2503_11474 | -
MNXR33333_i: L-Glutamate:NADP+ oxidoreductase (deaminating) | H2O + NADP(+) + L-glutamate ⇌ H(+) + NH4(+) + 2-oxoglutarate + NADPH | intracellular | 1.4.1.13, 1.4.1.2, 1.4.1.3, 1.4.1.4 | PB2503_02922 or PB2503_10084 or PB2503_00807 or PB2503_11469 or PB2503_11474 or MetaCyc_GI0G_2199_MONOMER or MetaCyc_GI0G_2200_MONOMER or MetaCyc_GI0G_1921_MONOMER | -
MNXR6613_i: D-Glutamine amidohydrolase | NH4(+) + D-glutamate ⇌ D-glutamine + H2O | intracellular | 3.5.1.2, 3.5.1.35, 3.5.1.38 | PB2503_06992 | -
MNXR31606_i: glutamate racemase | L-glutamate ⇌ D-glutamate | intracellular | 5.1.1.3 | - | -
MNXR5205_i: UDP-N-acetylmuramoyl-L-alanine:D-glutamate ligase(ADP-forming) | H(+) + ADP + phosphate + UDP-N-acetylmuramoyl-L-alanyl-D-glutamate(4-) ⇌ UDP-N-acetylmuramoyl-L-alaninate(3-) + ATP + D-glutamate | intracellular | 6.3.2.9 | PB2503_09714 or PB2503_10389 or MetaCyc_GI0G_1846_MONOMER or MetaCyc_GI0G_1982_MONOMER | -
MNXR55986_i: UDP-N-acetylmuramate:L-alanine ligase (ADP-forming) | H(+) + UDP-N-acetylmuramoyl-L-alaninate(3-) + ADP + phosphate ⇌ ATP + L-alanine zwitterion + UDP-N-acetyl-alpha-D-muramate | intracellular | 6.3.2.8 | PB2503_09729 or MetaCyc_GI0G_1849_MONOMER | -

Genes: PB2503_02922, PB2503_10084, PB2503_00807, PB2503_11469, PB2503_11474, MetaCyc_GI0G_2199_MONOMER, MetaCyc_GI0G_2200_MONOMER, MetaCyc_GI0G_1921_MONOMER, PB2503_06992, PB2503_02387, MetaCyc_GI0G_1555_MONOMER, MetaCyc_GI0G_2523_MONOMER, MetaCyc_GI0G_2524_MONOMER, PB2503_09729, MetaCyc_GI0G_1849_MONOMER, PB2503_09714, PB2503_10389, MetaCyc_GI0G_1846_MONOMER, MetaCyc_GI0G_1982_MONOMER